# Lysine biosynthesis - Lactococcus lactis subsp. lactis CV56
KEGG pathway llt00300
Organism: Lactococcus lactis subsp. lactis CV56 (Prokaryotes > Bacteria > Bacilli > Lactococcus)
Genes are placed on KEGG's reference pathway by orthology. The organism may not use every step.
Class: Metabolism > Amino acid metabolism

## Lysine biosynthesis, acetyl-DAP pathway, aspartate => lysine (module M00525, partly present)
1. L-Aspartate => 4-Phospho-L-aspartate. ATP + L-Aspartate <=> ADP + 4-Phospho-L-aspartate (R00480, EC 2.7.2.4). Catalysed by aspartate kinase: thrA (CVCAS_0702).
2. 4-Phospho-L-aspartate => L-Aspartate 4-semialdehyde. L-Aspartate 4-semialdehyde + Orthophosphate + NADP+ <=> 4-Phospho-L-aspartate + NADPH + H+ (R02291, EC 1.2.1.11). Catalysed by aspartate-semialdehyde dehydrogenase: asd (CVCAS_1530).
3. L-Aspartate 4-semialdehyde => (2S,4S)-4-Hydroxy-2,3,4,5-tetrahydrodipicolinate. L-Aspartate 4-semialdehyde + Pyruvate <=> (2S,4S)-4-Hydroxy-2,3,4,5-tetrahydrodipicolinate + H2O (R10147, EC 4.3.3.7). Catalysed by 4-hydroxy-tetrahydrodipicolinate synthase: dapA (CVCAS_1528).
4. (2S,4S)-4-Hydroxy-2,3,4,5-tetrahydrodipicolinate => 2,3,4,5-Tetrahydrodipicolinate. 2,3,4,5-Tetrahydrodipicolinate + NAD+ + H2O <=> (2S,4S)-4-Hydroxy-2,3,4,5-tetrahydrodipicolinate + NADH + H+ (R04198, EC 1.17.1.8). Catalysed by 4-hydroxy-tetrahydrodipicolinate reductase: dapB (CVCAS_1469). Alternatively: 2,3,4,5-Tetrahydrodipicolinate + NADP+ + H2O <=> (2S,4S)-4-Hydroxy-2,3,4,5-tetrahydrodipicolinate + NADPH + H+ (R04199, EC 1.17.1.8). Catalysed by 4-hydroxy-tetrahydrodipicolinate reductase: dapB.
5. 2,3,4,5-Tetrahydrodipicolinate => N-Acetyl-L-2-amino-6-oxopimelate. Reaction R04364. No gene is listed for this step.
6. N-Acetyl-L-2-amino-6-oxopimelate => N6-Acetyl-LL-2,6-diaminoheptanedioate. N6-Acetyl-LL-2,6-diaminoheptanedioate + 2-Oxoglutarate <=> N-Acetyl-L-2-amino-6-oxopimelate + L-Glutamate (R04467, EC 2.6.1.-). Catalysed by aminotransferase: araT (CVCAS_0051).
7. N6-Acetyl-LL-2,6-diaminoheptanedioate <=> LL-2,6-Diaminoheptanedioate. N6-Acetyl-LL-2,6-diaminoheptanedioate + H2O <=> Acetate + LL-2,6-Diaminoheptanedioate (R02733, EC 3.5.1.47). Catalysed by N-acetyldiaminopimelate deacetylase: yciA (CVCAS_0265).
8. LL-2,6-Diaminoheptanedioate <=> meso-2,6-Diaminoheptanedioate. Reaction R02735. No gene is listed for this step.
9. meso-2,6-Diaminoheptanedioate => L-Lysine. meso-2,6-Diaminoheptanedioate <=> L-Lysine + CO2 (R00451, EC 4.1.1.20). Catalysed by diaminopimelate decarboxylase: lysA (CVCAS_1250).

## Lysine biosynthesis, succinyl-DAP pathway, aspartate => lysine (module M00016, partly present)
1. L-Aspartate => 4-Phospho-L-aspartate. Reaction R00480 (thrA), as in step 1 of module M00525.
2. 4-Phospho-L-aspartate => L-Aspartate 4-semialdehyde. Reaction R02291 (asd), as in step 2 of module M00525.
3. L-Aspartate 4-semialdehyde => (2S,4S)-4-Hydroxy-2,3,4,5-tetrahydrodipicolinate. Reaction R10147 (dapA), as in step 3 of module M00525.
4. (2S,4S)-4-Hydroxy-2,3,4,5-tetrahydrodipicolinate => 2,3,4,5-Tetrahydrodipicolinate. Reaction R04198 (dapB), as in step 4 of module M00525. Alternatively: Reaction R04199 (dapB), as in step 4 of module M00525.
5. 2,3,4,5-Tetrahydrodipicolinate => N-Succinyl-2-L-amino-6-oxoheptanedioate. Succinyl-CoA + 2,3,4,5-Tetrahydrodipicolinate + H2O <=> CoA + N-Succinyl-2-L-amino-6-oxoheptanedioate (R04365, EC 2.3.1.117). Catalysed by 2,3,4,5-tetrahydropyridine-2,6-dicarboxylate N-succinyltransferase: ychH (CVCAS_0264).
6. N-Succinyl-2-L-amino-6-oxoheptanedioate <=> N-Succinyl-LL-2,6-diaminoheptanedioate. N-Succinyl-LL-2,6-diaminoheptanedioate + 2-Oxoglutarate <=> N-Succinyl-2-L-amino-6-oxoheptanedioate + L-Glutamate (R04475, EC 2.6.1.17). Catalysed by acetylornithine/N-succinyldiaminopimelate aminotransferase: argD (CVCAS_0764).
7. N-Succinyl-LL-2,6-diaminoheptanedioate => LL-2,6-Diaminoheptanedioate. Reaction R02734. No gene is listed for this step.
8. LL-2,6-Diaminoheptanedioate <=> meso-2,6-Diaminoheptanedioate. Reaction R02735. No gene is listed for this step.
9. meso-2,6-Diaminoheptanedioate => L-Lysine. Reaction R00451 (lysA), as in step 9 of module M00525.

## Further reactions
* UDP-N-acetylmuramoyl-L-alanyl-gamma-D-glutamyl-meso-2,6-diaminopimelate => UDP-N-acetylmuramoyl-L-alanyl-D-glutamyl-6-carboxy-L-lysyl-D-alanyl-D-alanine. ATP + UDP-N-acetylmuramoyl-L-alanyl-gamma-D-glutamyl-meso-2,6-diaminopimelate + D-Alanyl-D-alanine <=> ADP + Orthophosphate + UDP-N-acetylmuramoyl-L-alanyl-D-glutamyl-6-carboxy-L-lysyl-D-alanyl-D-alanine (R04617, EC 6.3.2.10). Catalysed by UDP-N-acetylmuramoyl-tripeptide--D-alanyl-D-alanine ligase: murF (CVCAS_0327).
* L-Homoserine <=> L-Aspartate 4-semialdehyde. L-Homoserine + NAD+ <=> L-Aspartate 4-semialdehyde + NADH + H+ (R01773, EC 1.1.1.3). Catalysed by homoserine dehydrogenase: hom (CVCAS_1131).
* L-Homoserine <=> L-Aspartate 4-semialdehyde. L-Homoserine + NADP+ <=> L-Aspartate 4-semialdehyde + NADPH + H+ (R01775, EC 1.1.1.3). Catalysed by homoserine dehydrogenase: hom.
